SRR9220198.asm1 (Gibbons-Lab/2021_microbiome_course_data): Nucleotide Salvage Pathway
Organism: an organism or community that the file does not name
95 reactions and 43 genes.
The model file names no subsystems; reactions are grouped by the subsystem or pathway that their identifiers have in BiGG, VMH, KEGG or MetaCyc, so a group may be only a fragment of its pathway.

reaction | equation | compartment | EC | gene rule | PMID
3'-nucleotidase (UMP) (periplasm) | 3 UMP + H2O => Phosphate + Uridine | periplasm | 3.1.3.6 | k141_25_17 | -
3'-nucleotidase (CMP) (periplasm) | 3 CMP + H2O => Cytidine + Phosphate | periplasm | 3.1.3.6 | k141_25_17 | -
3'-nucleotidase (AMP) (periplasm) | 3 AMP + H2O => Adenosine + Phosphate | periplasm | 3.1.3.6 | k141_25_17 | -
3'-nucleotidase (GMP) (periplasm) | Guanosine 3 phosphate + H2O => Guanosine + Phosphate | periplasm | 3.1.3.6 | k141_25_17 | -
Adenylate kinase | AMP + ATP <=> 2 ADP | cytosol | 2.7.4.3 | k141_23_97 | -
Adentylate kinase (GTP) | AMP + GTP <=> ADP + GDP | cytosol | 2.7.4.10, 2.7.4.4 | k141_23_97 or k141_2_82 | -
Adenylate cyclase | ATP => CAMP + Diphosphate | cytosol | 4.6.1.1 | k141_23_67 | -
3',5'-cyclic-nucleotide phosphodiesterase | CAMP + H2O => AMP + H+ | cytosol | 3.1.4.17, 3.1.4.53 | k141_23_34 | -
Adenosine kinase | Adenosine + ATP => ADP + AMP + H+ | cytosol | 2.7.1.20, 2.7.1.74 | k141_23_97 | -
Ap4A synthetase | 2 ATP + H+ => P1,P4-Bis(5'-adenosyl) tetraphosphate + Diphosphate | cytosol | 2.7.7 | k141_23_59 | -
Ap4A hydrolase | P1,P4-Bis(5'-adenosyl) tetraphosphate + H2O => 2 ADP + 2 H+ | cytosol | 3.6.1.41 | - | -
ATP amine hydrolysis (spontaneous) | ATP + H2O + H+ => ITP + Ammonium | cytosol | 3.5.4.17, 3.5.4.18 | none (spontaneous) | -
Adentylate kinase (ITP) | AMP + ITP <=> ADP + IDP | cytosol | - | k141_23_97 | -
Nucleoside triphosphate pyrophosphorylase (itp) | H2O + ITP => H+ + IMP + Diphosphate | cytosol | 3.6.1.-, 3.6.1.8, 3.6.1.9 | k141_23_218 or k141_2_390 | -
Cytosine deaminase | Cytosine + H2O + H+ => Ammonium + Uracil | cytosol | 3.5.4.1 | k141_2_119 | -
Dihydrouracil dehydrogenase (NAD) | 5,6-dihydrouracil + NAD+ <=> H+ + NADH + Uracil | cytosol | 1.3.1.1 | k141_23_410 | -
Deoxyuridine phosphorylase | Deoxyuridine + Phosphate <=> 2-Deoxy-D-ribose 1-phosphate + Uracil | cytosol | 2.4.2.1, 2.4.2.2, 2.4.2.3, 2.4.2.4 | - | -
Purine-nucleoside phosphorylase (Deoxyguanosine) | Deoxyguanosine + Phosphate <=> 2-Deoxy-D-ribose 1-phosphate + Guanine | cytosol | 2.4.2.1, 2.4.2.4 | - | -
Purine-nucleoside phosphorylase (Deoxyinosine) | Deoxyinosine + Phosphate <=> 2-Deoxy-D-ribose 1-phosphate + Hypoxanthine | cytosol | 2.4.2.1, 2.4.2.4 | - | -
Thymidine phosphorylase | Phosphate + Thymidine <=> 2-Deoxy-D-ribose 1-phosphate + Thymine | cytosol | 2.4.2.2, 2.4.2.4 | - | -
Hypoxanthine phosphoribosyltransferase (Hypoxanthine) | Hypoxanthine + 5-Phospho-alpha-D-ribose 1-diphosphate => IMP + Diphosphate | cytosol | 2.4.2.8 | k141_23_27 | -
Purine-nucleoside phosphorylase (Inosine) | Inosine + Phosphate <=> Hypoxanthine + Alpha-D-Ribose 1-phosphate | cytosol | 2.4.2.1, 2.4.2.15 | - | -
Purine-nucleoside phosphorylase (Adenosine) | Adenosine + Phosphate <=> Adenine + Alpha-D-Ribose 1-phosphate | cytosol | 2.4.2.1 | k141_23_170 | -
Adenine phosphoribosyltransferase | Adenine + 5-Phospho-alpha-D-ribose 1-diphosphate => AMP + Diphosphate | cytosol | 2.4.2.7, 2.4.2.8 | k141_23_27 or k141_2_443 | -
Purine-nucleoside phosphorylase (Xanthosine) | Phosphate + Xanthosine <=> Alpha-D-Ribose 1-phosphate + Xanthine | cytosol | 2.4.2.-, 2.4.2.1 | - | -
Xanthine phosphoribosyltransferase | 5-Phospho-alpha-D-ribose 1-diphosphate + Xanthine => Diphosphate + Xanthosine 5'-phosphate | cytosol | 2.4.2.22, 2.4.2.8 | k141_23_27 or k141_2_256 | -
Guanine deaminase | Guanine + H2O + H+ => Ammonium + Xanthine | cytosol | 3.5.4.3 | k141_20_11 | -
Guanine phosphoribosyltransferase | Guanine + 5-Phospho-alpha-D-ribose 1-diphosphate => GMP + Diphosphate | cytosol | 2.4.2.22, 2.4.2.7, 2.4.2.8 | k141_23_27 or k141_2_443 | -
Guanylate kinase (GMP:ATP) | ATP + GMP <=> ADP + GDP | cytosol | 2.7.4.8 | k141_2_82 | -
Uracil phosphoribosyltransferase | 5-Phospho-alpha-D-ribose 1-diphosphate + Uracil => Diphosphate + UMP | cytosol | 2.4.2.9 | k141_23_329 | -
5'-nucleotidase (UMP) | H2O + UMP => Phosphate + Uridine | cytosol | 3.1.3.5 | k141_2_88 | -
UMP kinase | ATP + UMP <=> ADP + UDP | cytosol | 2.7.4.14, 2.7.4.22, 2.7.4.4 | k141_2_435 or k141_2_467 or (k141_2_435 and k141_2_467) | -
Cytidylate kinase (CMP) | ATP + CMP <=> ADP + CDP | cytosol | 2.7.4.14, 2.7.4.25 | k141_2_435 | -
Nucleoside-diphosphate kinase (ATP:CDP) | ATP + CDP <=> ADP + CTP | cytosol | 2.7.4.6 | k141_23_97 | -
Nucleoside-triphosphatase (CTP) | CTP + H2O => CDP + H+ + Phosphate | cytosol | 3.6.1.15, 3.6.1.5 | k141_23_217 | -
Pyruvate kinase(4) | CDP + H+ + Phosphoenolpyruvate => CTP + Pyruvate | cytosol | 2.7.1.40 | k141_2_238 | -
Nucleoside triphosphate pyrophosphorylase (ctp) | CTP + H2O => CMP + H+ + Diphosphate | cytosol | 3.6.1.65, 3.6.1.8, 3.6.1.9 | k141_2_390 | -
Ribonucleoside triphosphate reductase  CTP | CTP + Reduced thioredoxin => DCTP + H2O + Oxidized thioredoxin | cytosol | 1.17.4.2 | k141_11_17 or k141_16_41 or (k141_11_17 and k141_11_18) | -
DCTP deaminase | DCTP + H2O + H+ => DUTP + Ammonium | cytosol | 3.5.4.13 | k141_20_14 | -
DUTP diphosphatase | DUTP + H2O => DUMP + H+ + Diphosphate | cytosol | 3.6.1.-, 3.6.1.23, 3.6.1.9 | k141_21_116 or k141_21_36 or k141_23_218 or k141_2_390 | -
5'-nucleotidase (dUMP) | DUMP + H2O => Deoxyuridine + Phosphate | cytosol | 3.1.3.5, 3.1.3.89 | k141_2_88 | -
Thymidylate synthase | DUMP + 5,10-Methylenetetrahydrofolate => 7,8-Dihydrofolate + DTMP | cytosol | 2.1.1.45 | k141_23_47 | -
DTMP kinase | ATP + DTMP <=> ADP + DTDP | cytosol | 2.7.4.12, 2.7.4.13, 2.7.4.9 | k141_23_286 | -
Nucleoside-diphosphate kinase (ATP:dTDP) | ATP + DTDP <=> ADP + DTTP | cytosol | 2.7.4.6 | k141_23_97 | -
Nucleoside triphosphate pyrophosphorylase (dttp) | DTTP + H2O => DTMP + H+ + Diphosphate | cytosol | 3.6.1.19, 3.6.1.9 | k141_21_116 or k141_2_390 | -
5'-nucleotidase (dTMP) | DTMP + H2O => Phosphate + Thymidine | cytosol | 3.1.3.35, 3.1.3.5, 3.1.3.89 | k141_2_88 | -
Thymidine kinase (ATP:thymidine) | ATP + Thymidine => ADP + DTMP + H+ | cytosol | 2.7.1.145, 2.7.1.21 | k141_23_286 | -
Uridylate kinase (dUMP) | ATP + DUMP <=> ADP + DUDP | cytosol | 2.7.4.13, 2.7.4.4, 2.7.4.9 | k141_23_286 or k141_2_435 or k141_2_467 | -
Nucleoside-diphosphate kinase (ATP:dUDP) | ATP + DUDP <=> ADP + DUTP | cytosol | 2.7.4.6 | k141_23_97 | -
Nucleoside-diphosphate kinase (ATP:dCDP) | ATP + DCDP <=> ADP + DCTP | cytosol | 2.7.4.6 | k141_23_97 | -
Nucleoside triphosphate pyrophosphorylase (dctp) | DCTP + H2O => DCMP + H+ + Diphosphate | cytosol | 3.6.1.12, 3.6.1.65, 3.6.1.9 | k141_21_116 or k141_2_390 | -
Cytidylate kinase (dCMP) | ATP + DCMP <=> ADP + DCDP | cytosol | 2.7.4.13, 2.7.4.14, 2.7.4.25 | k141_2_435 | -
Ribonucleoside-triphosphate reductase (CTP) (flavodoxin) | CTP + Flavodoxin (reduced) - obsolete => DCTP + Flavodoxin (oxidized) - obsolete + H2O | cytosol | - | k141_11_17 or (k141_11_17 and k141_11_18) | -
Ribonucleoside-diphosphate reductase (CDP) | CDP + Reduced thioredoxin => DCDP + H2O + Oxidized thioredoxin | cytosol | 1.17.4.1 | k141_16_41 or k141_2_300 or (k141_2_300 and k141_2_302) | -
Ribonucleoside-diphosphate reductase (CDP) (glutaredoxin) | CDP + Glutaredoxin (reduced) => DCDP + Glutaredoxin (oxidized) + H2O | cytosol | - | k141_2_300 and k141_2_302 | -
Diguanylate cyclase | 2 GTP => Cyclic diguanosine monophosphate + 2 Diphosphate | cytosol | - | k141_23_168 or k141_23_34 or k141_27_43 or k141_2_135 or k141_2_141 | -
GTP diphosphohydrolase | GTP + 2 H2O => GMP + 2 H+ + 2 Phosphate | cytosol | 3.6.1.5 | k141_21_35 | -
GTP amine hydrolysis (spontaneous) | GTP + H2O + H+ => Ammonium + XTP | cytosol | - | none (spontaneous) | -
Nucleoside triphosphate pyrophosphorylase (xtp) | H2O + XTP => H+ + Diphosphate + Xanthosine 5'-phosphate | cytosol | 3.6.1.-, 3.6.1.66 | k141_23_218 or k141_2_390 | -
Guanylate cyclase | GTP => 3',5'-Cyclic GMP + Diphosphate | cytosol | 4.6.1.1, 4.6.1.2 | k141_23_34 or k141_27_43 or k141_2_135 | -
3',5'-cyclic-nucleotide phosphodiesterase | 3',5'-Cyclic GMP + H2O => GMP + H+ | cytosol | 3.1.4.17, 3.1.4.35 | k141_23_34 or k141_27_43 | -
Inosine hydrolase | H2O + Inosine => Hypoxanthine + D-Ribose | cytosol | 3.2.2.1, 3.2.2.2, 3.2.2.8 | k141_0_29 or k141_2_59 | -
Linear diguanylate phosphodiesterase | 5-Phosphoguanylyl(3->5)guanosine + H2O => 2 GMP + H+ | cytosol | - | k141_27_43 | -
Nucleoside-diphosphate kinase (ATP:GDP) | ATP + GDP <=> ADP + GTP | cytosol | 2.7.4.6 | k141_23_97 | -
Nucleoside-diphosphate kinase (ATP:UDP) | ATP + UDP <=> ADP + UTP | cytosol | 2.7.4.6 | k141_23_97 | -
Nucleoside triphosphate pyrophosphorylase (utp) | H2O + UTP => H+ + Diphosphate + UMP | cytosol | 3.6.1.8, 3.6.1.9 | k141_23_218 or k141_2_390 | -
Ribonucleoside triphosphate reductase  UTP | Reduced thioredoxin + UTP => DUTP + H2O + Oxidized thioredoxin | cytosol | 1.17.4.2 | k141_11_17 or k141_16_41 or (k141_11_17 and k141_11_18) | -
Ribonucleoside-triphosphate reductase (UTP) (flavodoxin) | Flavodoxin (reduced) - obsolete + UTP => DUTP + Flavodoxin (oxidized) - obsolete + H2O | cytosol | - | k141_11_17 or (k141_11_17 and k141_11_18) | -
Nicotinate-nucleotide adenylyltransferase | ATP + H+ + Nicotinate D-ribonucleotide <=> Deamino-NAD+ + Diphosphate | cytosol | 2.7.7.1, 2.7.7.18 | k141_2_475 | -
5'-nucleotidase (UMP) | H2O + UMP => Phosphate + Uridine | periplasm | 3.1.3.5 | k141_25_17 | -
Nucleoside-triphosphatase (GTP) | GTP + H2O => GDP + H+ + Phosphate | cytosol | 3.6.1.15, 3.6.1.5, 3.6.5.1, 3.6.5.2, 3.6.5.3, 3.6.5.4, 3.6.5.5, 3.6.5.6 | k141_21_144 or k141_23_87 or k141_2_75 or (k141_2_75 and k141_2_76) | -
Nucleoside triphosphate pyrophosphorylase (gtp) | GTP + H2O => GMP + H+ + Diphosphate | cytosol | 3.6.1.-, 3.6.1.8, 3.6.1.9 | k141_23_218 or k141_2_300 or k141_2_390 | -
Nucleoside triphosphate pyrophosphorylase (atp) | ATP + H2O => AMP + H+ + Diphosphate | cytosol | 3.6.1.8, 3.6.1.9 | k141_2_390 | -
Pyruvate kinase(2) | H+ + Phosphoenolpyruvate + UDP => Pyruvate + UTP | cytosol | 2.7.1.40 | k141_2_238 | -
Pyruvate kinase(3) | GDP + H+ + Phosphoenolpyruvate => GTP + Pyruvate | cytosol | 2.7.1.40 | k141_2_238 | -
Ribonucleoside-diphosphate reductase (ADP) | ADP + Reduced thioredoxin => DADP + H2O + Oxidized thioredoxin | cytosol | 1.17.4.1 | k141_16_41 or k141_2_300 or (k141_2_300 and k141_2_302) | -
Deoxyadenylate kinase | ATP + DAMP <=> ADP + DADP | cytosol | 2.7.4.11, 2.7.4.13, 2.7.4.3 | k141_23_97 | -
Nucleoside-diphosphate kinase (ATP:dADP) | ATP + DADP <=> ADP + DATP | cytosol | 2.7.4.6 | k141_23_97 | -
DATP amine hydrolysis (spontaneous) | DATP + H2O + H+ => DITP(4-) + Ammonium | cytosol | - | none (spontaneous) | -
Nucleoside triphosphate pyrophosphorylase (ditp) | DITP(4-) + H2O => DIMP C10H12N4O7P + H+ + Diphosphate | cytosol | 3.6.1.-, 3.6.1.66 | k141_23_218 or k141_2_390 | -
5'-nucleotidase (dIMP) | DIMP C10H12N4O7P + H2O => Deoxyinosine + Phosphate | cytosol | - | - | -
Nucleoside triphosphate pyrophosphorylase (datp) | DATP + H2O => DAMP + H+ + Diphosphate | cytosol | 3.6.1.19, 3.6.1.9 | k141_2_390 | -
Ribonucleoside-diphosphate reductase (ADP) (glutaredoxin) | ADP + Glutaredoxin (reduced) => DADP + Glutaredoxin (oxidized) + H2O | cytosol | - | k141_2_300 and k141_2_302 | -
Ribonucleoside-diphosphate reductase (GDP) | GDP + Reduced thioredoxin => DGDP + H2O + Oxidized thioredoxin | cytosol | 1.17.4.1 | k141_16_41 or k141_2_300 or (k141_2_300 and k141_2_302) | -
Deoxyguanylate kinase (dGMP:ATP) | ATP + DGMP <=> ADP + DGDP | cytosol | 2.7.4.12, 2.7.4.13, 2.7.4.8 | k141_2_82 | -
Nucleoside-diphosphate kinase (ATP:dGDP) | ATP + DGDP <=> ADP + DGTP | cytosol | 2.7.4.6 | k141_23_97 | -
Nucleoside triphosphate pyrophosphorylase (dgtp) | DGTP + H2O => DGMP + H+ + Diphosphate | cytosol | 3.6.1.-, 3.6.1.19, 3.6.1.9 | k141_23_218 or k141_2_390 | -
Ribonucleoside-diphosphate reductase (GDP) (glutaredoxin) | GDP + Glutaredoxin (reduced) => DGDP + Glutaredoxin (oxidized) + H2O | cytosol | - | k141_2_300 and k141_2_302 | -
Ribonucleoside-diphosphate reductase (UDP) | Reduced thioredoxin + UDP => DUDP + H2O + Oxidized thioredoxin | cytosol | 1.17.4.1 | k141_16_41 or k141_2_300 or k141_2_390 or (k141_2_300 and k141_2_302) | -
Ribonucleoside-diphosphate reductase (UDP) (glutaredoxin) | Glutaredoxin (reduced) + UDP => DUDP + Glutaredoxin (oxidized) + H2O | cytosol | - | k141_2_300 and k141_2_302 | -
Ribonucleoside triphosphate reductase  ATP | ATP + Reduced thioredoxin => DATP + H2O + Oxidized thioredoxin | cytosol | 1.17.4.2 | k141_11_17 or k141_16_41 or (k141_11_17 and k141_11_18) | -
Ribonucleoside-triphosphate reductase (ATP) (flavodoxin) | ATP + Flavodoxin (reduced) - obsolete => DATP + Flavodoxin (oxidized) - obsolete + H2O | cytosol | - | k141_11_17 or (k141_11_17 and k141_11_18) | -
Ribonucleoside triphosphate reductase  GTP | GTP + Reduced thioredoxin => DGTP + H2O + Oxidized thioredoxin | cytosol | 1.17.4.2 | k141_11_17 or k141_16_41 or (k141_11_17 and k141_11_18) | -
Ribonucleoside-triphosphate reductase (GTP) (flavodoxin) | Flavodoxin (reduced) - obsolete + GTP => DGTP + Flavodoxin (oxidized) - obsolete + H2O | cytosol | - | k141_11_17 or (k141_11_17 and k141_11_18) | -
Xanthosine hydrolase | H2O + Xanthosine => D-Ribose + Xanthine | cytosol | 3.2.2.1 | k141_2_59 | -